One subsystem of AGORA2 Escherichia coli DEC5B, a genome-scale metabolic model of Escherichia coli DEC5B, version 2.01: 3 reactions and 2 genes.

1. 3-Hydroxy-OPC4-CoA :NAD+ Oxidoreductase
   3-Hydroxy-OPC4-CoA + NAD+ ⇌ 3-Oxo-OPC4-CoA + H+ + NADH  (cytosol)
   Genes: ECDEC5B_RS11155 or ECDEC5B_RS01960

2. 3-Hydroxy-OPC6-CoA:NAD+ Oxidoreductase
   3-Hydroxy-OPC6-CoA + NAD+ ⇌ 3-Oxo-OPC6-CoA + H+ + NADH  (cytosol)
   Genes: ECDEC5B_RS01960 or ECDEC5B_RS11155

3. 3-Hydroxy-OPC8-CoA:NAD+ Oxidoreductase
   3-Hydroxy-OPC8-CoA + NAD+ ⇌ 3-Oxo-OPC8-CoA + H+ + NADH  (cytosol)
   Genes: ECDEC5B_RS01960 or ECDEC5B_RS11155

Genes: ECDEC5B_RS11155, ECDEC5B_RS01960

Subsystem: Fatty acid biosynthesis